# Starch and sucrose metabolism - Pseudomonas sp. 31-12
KEGG pathway pssz00500
Organism: Pseudomonas sp. 31-12 (Prokaryotes > Bacteria > other Gammaproteobacteria > Pseudomonas)
Derived from the reference map by orthology, which does not show that the pathway is active here.
Only part of this genome's gene assignments is listed here.
Class: Metabolism > Carbohydrate metabolism

Reactions:
- Starch => D-Glucose 1-phosphate. Starch + Orthophosphate <=> Amylose + D-Glucose 1-phosphate (R02111, EC 2.4.1.1). Catalysed by 4-alpha-glucanotransferase: malQ (DJ564_15135).
- Maltose => D-Glucose + Amylose. Amylose + n D-Glucose <=> n Maltose (R05196, EC 2.4.1.25). Catalysed by 4-alpha-glucanotransferase: malQ.
